Pathway: 2-Oxocarboxylic acid metabolism - Thermoleptolyngbya sichuanensis
KEGG pathway theu01210
Organism: Thermoleptolyngbya sichuanensis (Prokaryotes > Bacteria > Cyanobacteriota > Thermoleptolyngbya)
The steps and any description are KEGG's general ones. This genome's genes are matched to them by orthology.
Class: Pathway map

[Valine/isoleucine biosynthesis, pyruvate => valine / 2-oxobutanoate => isoleucine (module M00019, complete in this genome)]
1. Pyruvate => (S)-2-Acetolactate. (S)-2-Acetolactate + CO2 <=> 2 Pyruvate (R00226, EC 2.2.1.6). Catalysed by acetolactate synthase I/II/III large subunit: HPC62_01160, ilvB (HPC62_07895); acetolactate synthase I/III small subunit: ilvN (HPC62_00420).
2. (S)-2-Acetolactate <=> 3-Hydroxy-3-methyl-2-oxobutanoic acid (R05071, EC 1.1.1.86). Catalysed by ketol-acid reductoisomerase: ilvC (HPC62_10455).
3. 3-Hydroxy-3-methyl-2-oxobutanoic acid => (R)-2,3-Dihydroxy-3-methylbutanoate. (R)-2,3-Dihydroxy-3-methylbutanoate + NADP+ <=> 3-Hydroxy-3-methyl-2-oxobutanoic acid + NADPH + H+ (R04440, EC 1.1.1.86). Catalysed by ketol-acid reductoisomerase: ilvC.
  Alternative to steps 2-3: (S)-2-Acetolactate => (R)-2,3-Dihydroxy-3-methylbutanoate. (R)-2,3-Dihydroxy-3-methylbutanoate + NADP+ <=> (S)-2-Acetolactate + NADPH + H+ (R04439, EC 1.1.1.86). Catalysed by ketol-acid reductoisomerase: ilvC.
4. (R)-2,3-Dihydroxy-3-methylbutanoate => 3-Methyl-2-oxobutanoic acid. (R)-2,3-Dihydroxy-3-methylbutanoate <=> 3-Methyl-2-oxobutanoic acid + H2O (R04441, EC 4.2.1.9). Catalysed by dihydroxy-acid dehydratase: ilvD (HPC62_07835).
5. 3-Methyl-2-oxobutanoic acid <=> L-Valine. L-Valine + 2-Oxoglutarate <=> 3-Methyl-2-oxobutanoic acid + L-Glutamate (R01214, EC 2.6.1.42). Catalysed by branched-chain amino acid aminotransferase: HPC62_22880.
6. New starting compound: 2-Oxobutanoate => (S)-2-Aceto-2-hydroxybutanoate. Pyruvate + 2-Oxobutanoate <=> (S)-2-Aceto-2-hydroxybutanoate + CO2 (R08648, EC 2.2.1.6). Catalysed by acetolactate synthase I/II/III large subunit: HPC62_01160, ilvB; acetolactate synthase I/III small subunit: ilvN.
7. (S)-2-Aceto-2-hydroxybutanoate <=> (R)-3-Hydroxy-3-methyl-2-oxopentanoate (R05069, EC 1.1.1.86). Catalysed by ketol-acid reductoisomerase: ilvC.
8. (R)-3-Hydroxy-3-methyl-2-oxopentanoate => (R)-2,3-Dihydroxy-3-methylpentanoate. (R)-2,3-Dihydroxy-3-methylpentanoate + NADP+ <=> (R)-3-Hydroxy-3-methyl-2-oxopentanoate + NADPH + H+ (R05068, EC 1.1.1.86). Catalysed by ketol-acid reductoisomerase: ilvC.
9. (R)-2,3-Dihydroxy-3-methylpentanoate => (S)-3-Methyl-2-oxopentanoic acid. (R)-2,3-Dihydroxy-3-methylpentanoate <=> (S)-3-Methyl-2-oxopentanoic acid + H2O (R05070, EC 4.2.1.9). Catalysed by dihydroxy-acid dehydratase: ilvD.
10. (S)-3-Methyl-2-oxopentanoic acid <=> L-Isoleucine. L-Isoleucine + 2-Oxoglutarate <=> (S)-3-Methyl-2-oxopentanoic acid + L-Glutamate (R02199, EC 2.6.1.42). Catalysed by branched-chain amino acid aminotransferase: HPC62_22880.

[Citrate cycle, first carbon oxidation, oxaloacetate => 2-oxoglutarate (module M00010, complete in this genome)]
1. Oxaloacetate + Acetyl-CoA => Citrate. Citrate + CoA <=> Acetyl-CoA + H2O + Oxaloacetate (R00351, EC 2.3.3.1, 2.3.3.5). Catalysed by citrate synthase: HPC62_08025.
2. Citrate => Isocitrate. Citrate <=> cis-Aconitate + H2O (R01325, EC 4.2.1.3). Catalysed by aconitate hydratase 2 / 2-methylisocitrate dehydratase: acnB (HPC62_07955). Then: Isocitrate <=> cis-Aconitate + H2O (R01900, EC 4.2.1.3). Catalysed by aconitate hydratase 2 / 2-methylisocitrate dehydratase: acnB. Alternatively: Citrate <=> Isocitrate (R01324, EC 4.2.1.3). Catalysed by aconitate hydratase 2 / 2-methylisocitrate dehydratase: acnB.
3. Isocitrate => 2-Oxoglutarate. Isocitrate + NADP+ <=> Oxalosuccinate + NADPH + H+ (R01899, EC 1.1.1.42). Catalysed by isocitrate dehydrogenase: HPC62_08225. Then: Oxalosuccinate <=> 2-Oxoglutarate + CO2 (R00268, EC 1.1.1.42). Catalysed by isocitrate dehydrogenase: HPC62_08225. Alternatively: Isocitrate + NADP+ <=> 2-Oxoglutarate + CO2 + NADPH + H+ (R00267, EC 1.1.1.42). Catalysed by isocitrate dehydrogenase: HPC62_08225.

[Ornithine biosynthesis, glutamate => ornithine (module M00028, complete in this genome)]
1. L-Glutamate => N-Acetyl-L-glutamate. Acetyl-CoA + L-Glutamate <=> CoA + N-Acetyl-L-glutamate (R00259, EC 2.3.1.1). Catalysed by glutamate N-acetyltransferase / amino-acid N-acetyltransferase: argJ (HPC62_04500).
2. N-Acetyl-L-glutamate => N-Acetyl-L-glutamate 5-phosphate. ATP + N-Acetyl-L-glutamate <=> ADP + N-Acetyl-L-glutamate 5-phosphate (R02649, EC 2.7.2.8). Catalysed by acetylglutamate kinase: argB (HPC62_03100).
3. N-Acetyl-L-glutamate 5-phosphate => N-Acetyl-L-glutamate 5-semialdehyde. N-Acetyl-L-glutamate 5-semialdehyde + Orthophosphate + NADP+ <=> N-Acetyl-L-glutamate 5-phosphate + NADPH + H+ (R03443, EC 1.2.1.38). Catalysed by N-acetyl-gamma-glutamyl-phosphate reductase: HPC62_15835.
4. N-Acetyl-L-glutamate 5-semialdehyde => N-Acetylornithine. N-Acetylornithine + 2-Oxoglutarate <=> N-Acetyl-L-glutamate 5-semialdehyde + L-Glutamate (R02283, EC 2.6.1.11). Catalysed by acetylornithine/N-succinyldiaminopimelate aminotransferase: HPC62_17885.
5. N-Acetylornithine => L-Ornithine. N-Acetylornithine + L-Glutamate <=> L-Ornithine + N-Acetyl-L-glutamate (R02282, EC 2.3.1.35). Catalysed by glutamate N-acetyltransferase / amino-acid N-acetyltransferase: argJ.

[Leucine biosynthesis, 2-oxoisovalerate => 2-oxoisocaproate (module M00432, complete in this genome)]
1. 3-Methyl-2-oxobutanoic acid + Acetyl-CoA => alpha-Isopropylmalate. alpha-Isopropylmalate + CoA <=> Acetyl-CoA + 3-Methyl-2-oxobutanoic acid + H2O (R01213, EC 2.3.3.13). Catalysed by 2-isopropylmalate synthase: HPC62_11370, cimA (HPC62_13490), HPC62_21495.
2. alpha-Isopropylmalate => (2R,3S)-3-Isopropylmalate. alpha-Isopropylmalate <=> 2-Isopropylmaleate + H2O (R03968, EC 4.2.1.33). Catalysed by 3-isopropylmalate/(R)-2-methylmalate dehydratase large subunit: leuC (HPC62_07350); 3-isopropylmalate/(R)-2-methylmalate dehydratase small subunit: leuD (HPC62_07375). Then: (2R,3S)-3-Isopropylmalate <=> 2-Isopropylmaleate + H2O (R04001, EC 4.2.1.33). Catalysed by 3-isopropylmalate/(R)-2-methylmalate dehydratase large subunit: leuC; 3-isopropylmalate/(R)-2-methylmalate dehydratase small subunit: leuD.
3. (2R,3S)-3-Isopropylmalate => 4-Methyl-2-oxopentanoate. (2R,3S)-3-Isopropylmalate + NAD+ <=> (2S)-2-Isopropyl-3-oxosuccinate + NADH + H+ (R04426, EC 1.1.1.85). Catalysed by 3-isopropylmalate dehydrogenase: leuB (HPC62_10210). Then: 4-Methyl-2-oxopentanoate + CO2 <=> (2S)-2-Isopropyl-3-oxosuccinate (R01652). Non-enzymatic.

[Isoleucine biosynthesis, pyruvate => 2-oxobutanoate (module M00535, partly present)]
1. Pyruvate => (R)-2-Methylmalate. Reaction R07399. No gene is listed for this step.
2. (R)-2-Methylmalate => 2-Methylmaleate. (R)-2-Methylmalate <=> 2-Methylmaleate + H2O (R03896, EC 4.2.1.35). Catalysed by 3-isopropylmalate/(R)-2-methylmalate dehydratase large subunit: leuC; 3-isopropylmalate/(R)-2-methylmalate dehydratase small subunit: leuD.
3. 2-Methylmaleate => D-erythro-3-Methylmalate. 2-Methylmaleate + H2O <=> D-erythro-3-Methylmalate (R03898, EC 4.2.1.35). Catalysed by 3-isopropylmalate/(R)-2-methylmalate dehydratase large subunit: leuC; 3-isopropylmalate/(R)-2-methylmalate dehydratase small subunit: leuD.
4. D-erythro-3-Methylmalate => 2-Oxobutanoate. 2-Oxobutanoate + CO2 + NADH + H+ <=> D-erythro-3-Methylmalate + NAD+ (R00994, EC 1.1.1.85). Catalysed by 3-isopropylmalate dehydrogenase: leuB.

[Further reactions]
  L-Aspartate => 4-Phospho-L-aspartate. ATP + L-Aspartate <=> ADP + 4-Phospho-L-aspartate (R00480, EC 2.7.2.4). Catalysed by aspartate kinase: HPC62_05690.
  4-Phospho-L-aspartate => L-Aspartate 4-semialdehyde. L-Aspartate 4-semialdehyde + Orthophosphate + NADP+ <=> 4-Phospho-L-aspartate + NADPH + H+ (R02291, EC 1.2.1.11). Catalysed by aspartate-semialdehyde dehydrogenase: HPC62_08270.
  Links 2-Oxoglutarate + L-Phenylalanine and L-Glutamate + Phenylpyruvate. L-Phenylalanine + 2-Oxoglutarate <=> Phenylpyruvate + L-Glutamate (R00694, EC 2.6.1.1). Catalysed by aspartate aminotransferase: HPC62_22455.
  Links 2-Oxoglutarate + L-Tyrosine and L-Glutamate + 3-(4-Hydroxyphenyl)pyruvate. L-Tyrosine + 2-Oxoglutarate <=> 3-(4-Hydroxyphenyl)pyruvate + L-Glutamate (R00734, EC 2.6.1.1). Catalysed by aspartate aminotransferase: HPC62_22455.
  2-Oxoglutarate => Succinyl-CoA. 2-Oxoglutarate + CoA + NAD+ <=> Succinyl-CoA + CO2 + NADH + H+ (R08549, EC 1.2.1.105). Catalysed by dihydrolipoyl dehydrogenase: lpdA (HPC62_07670).
  2-Oxoadipate => Glutaryl-CoA. 2-Oxoadipate + CoA + NAD+ <=> Glutaryl-CoA + CO2 + NADH + H+ (R01933, EC 1.2.1.-). Catalysed by dihydrolipoyl dehydrogenase: lpdA.
  Pyruvate => Acetyl-CoA. Pyruvate + CoA + NAD+ <=> Acetyl-CoA + CO2 + NADH + H+ (R00209, EC 1.2.1.104). Catalysed by pyruvate dehydrogenase E1 component subunit alpha: pdhA (HPC62_06750); pyruvate dehydrogenase E1 component subunit beta: HPC62_13885; dihydrolipoyl dehydrogenase: lpdA; pyruvate dehydrogenase E2 component (dihydrolipoyllysine-residue acetyltransferase): HPC62_22255.
  3-Methyl-2-oxobutanoic acid => 2-Methylpropanoyl-CoA. 3-Methyl-2-oxobutanoic acid + CoA + NAD+ <=> 2-Methylpropanoyl-CoA + CO2 + NADH + H+ (R01210, EC 1.2.1.25). Catalysed by dihydrolipoyl dehydrogenase: lpdA.
  2-Oxobutanoate <=> (S)-2-Aminobutanoate. (S)-2-Aminobutanoate + 2-Oxoglutarate <=> 2-Oxobutanoate + L-Glutamate (R10991, EC 2.6.1.42). Catalysed by branched-chain amino acid aminotransferase: HPC62_22880.
  (S)-3-Methyl-2-oxopentanoic acid => (S)-2-Methylbutanoyl-CoA. (S)-3-Methyl-2-oxopentanoic acid + CoA + NAD+ <=> (S)-2-Methylbutanoyl-CoA + CO2 + NADH + H+ (R03171, EC 1.2.1.25). Catalysed by dihydrolipoyl dehydrogenase: lpdA.
  Oxaloacetate <=> L-Aspartate. L-Aspartate + 2-Oxoglutarate <=> Oxaloacetate + L-Glutamate (R00355, EC 2.6.1.1). Catalysed by aspartate aminotransferase: HPC62_22455.
  alpha-Isopropylmalate => (2R,3S)-3-Isopropylmalate. (2R,3S)-3-Isopropylmalate <=> alpha-Isopropylmalate (R10170, EC 4.2.1.33). Catalysed by 3-isopropylmalate/(R)-2-methylmalate dehydratase large subunit: leuC; 3-isopropylmalate/(R)-2-methylmalate dehydratase small subunit: leuD.
  (2R,3S)-3-Isopropylmalate => 4-Methyl-2-oxopentanoate. (2R,3S)-3-Isopropylmalate + NAD+ <=> 4-Methyl-2-oxopentanoate + CO2 + NADH + H+ (R10052, EC 1.1.1.85). Catalysed by 3-isopropylmalate dehydrogenase: leuB.
  4-Methyl-2-oxopentanoate <=> L-Leucine. L-Leucine + 2-Oxoglutarate <=> 4-Methyl-2-oxopentanoate + L-Glutamate (R01090, EC 2.6.1.42). Catalysed by branched-chain amino acid aminotransferase: HPC62_22880.
  4-Methyl-2-oxopentanoate => 3-Methylbutanoyl-CoA. 4-Methyl-2-oxopentanoate + CoA + NAD+ <=> 3-Methylbutanoyl-CoA + CO2 + NADH + H+ (R01651, EC 1.2.1.25). Catalysed by dihydrolipoyl dehydrogenase: lpdA.
  2-(2'-Methylthio)ethylmalic acid <=> 3-(2'-Methylthio)ethylmalic acid (R08620, EC 4.2.1.170). Catalysed by 3-isopropylmalate/(R)-2-methylmalate dehydratase large subunit: leuC.
  Links 2-Oxo-5-methylthiopentanoic acid and Homomethionine. 2-Oxo-5-methylthiopentanoic acid + L-Amino acid <=> Homomethionine + 2-Oxo acid (R08622, EC 2.6.1.-). Catalysed by branched-chain amino acid aminotransferase: HPC62_22880.
  2-(3'-Methylthio)propylmalic acid <=> 3-(3'-Methylthio)propylmalic acid (R08624, EC 4.2.1.170). Catalysed by 3-isopropylmalate/(R)-2-methylmalate dehydratase large subunit: leuC.
  Links 2-Oxo-6-methylthiohexanoic acid and Dihomomethionine. 2-Oxo-6-methylthiohexanoic acid + L-Amino acid <=> Dihomomethionine + 2-Oxo acid (R08626, EC 2.6.1.-). Catalysed by branched-chain amino acid aminotransferase: HPC62_22880.
  2-(4'-Methylthio)butylmalic acid <=> 3-(4'-Methylthio)butylmalic acid (R08628, EC 4.2.1.170). Catalysed by 3-isopropylmalate/(R)-2-methylmalate dehydratase large subunit: leuC.
  2-(5'-Methylthio)pentylmalic acid <=> 3-(5'-Methylthio)pentylmalic acid (R08634, EC 4.2.1.170). Catalysed by 3-isopropylmalate/(R)-2-methylmalate dehydratase large subunit: leuC.
  2-(6'-Methylthio)hexylmalic acid <=> 3-(6'-Methylthio)hexylmalic acid (R08641, EC 4.2.1.170). Catalysed by 3-isopropylmalate/(R)-2-methylmalate dehydratase large subunit: leuC.
  2-(7'-Methylthio)heptylmalic acid <=> 3-(7'-Methylthio)heptylmalic acid (R08645, EC 4.2.1.170). Catalysed by 3-isopropylmalate/(R)-2-methylmalate dehydratase large subunit: leuC.

[Modules complete in this genome]
  Valine/isoleucine biosynthesis, pyruvate => valine / 2-oxobutanoate => isoleucine (M00019)
  Ornithine biosynthesis, glutamate => ornithine (M00028)
  Citrate cycle, first carbon oxidation, oxaloacetate => 2-oxoglutarate (M00010)
  Leucine biosynthesis, 2-oxoisovalerate => 2-oxoisocaproate (M00432)
  Pyruvate oxidation, pyruvate => acetyl-CoA (M00307)
